2-Oxocarboxylic acid metabolism - Mycobacterium basiliense
KEGG pathway mbai01210
Organism: Mycobacterium basiliense (Prokaryotes > Bacteria > Actinomycetota > Mycobacterium)
Derived from the reference map by orthology, which does not show that the pathway is active here.
Class: Pathway map

2-Oxocarboxylic acids, also called 2-oxo acids and alpha-keto acids, are the most elementary set of metabolites that includes pyruvate (2-oxopropanoate), 2-oxobutanoate, oxaloacetate (2-oxosuccinate) and 2-oxoglutarate. This diagram illustrates the architecture of chain extension and modification reaction modules for 2-oxocarboxylic acids. The chain extension module RM001 is a tricarboxylic pathway where acetyl-CoA derived carbon is used to extend the chain length by one. The chain modification modules RM002 (including RM032) and RM033, together with a reductive amination step (RC00006 or RC00036), generate basic and branched-chain amino acids, respectively. The modification module RM030 is used in the biosynthesis of glucosinolates, a class of plant secondary metabolites, for conversion to oxime followed by addition of thio-glucose moiety. Furthermore, the chain extension from 2-oxoadipate to 2-oxosuberate is followed by coenzyme B biosynthesis in methonogenic archaea.

## Valine/isoleucine biosynthesis, pyruvate => valine / 2-oxobutanoate => isoleucine (module M00019, complete in this genome)
(1) Pyruvate => (S)-2-Acetolactate. (S)-2-Acetolactate + CO2 <=> 2 Pyruvate (R00226, EC 2.2.1.6). Catalysed by acetolactate synthase I/II/III large subunit: alsS (MB901379_00401), ilvB1 (MB901379_01520), ilvB (MB901379_02165), ilvX (MB901379_04388); acetolactate synthase I/III small subunit: ilvH (MB901379_01521).
(2) (S)-2-Acetolactate <=> 3-Hydroxy-3-methyl-2-oxobutanoic acid (R05071, EC 1.1.1.86). Catalysed by ketol-acid reductoisomerase: ilvC (MB901379_01522).
(3) 3-Hydroxy-3-methyl-2-oxobutanoic acid => (R)-2,3-Dihydroxy-3-methylbutanoate. (R)-2,3-Dihydroxy-3-methylbutanoate + NADP+ <=> 3-Hydroxy-3-methyl-2-oxobutanoic acid + NADPH + H+ (R04440, EC 1.1.1.86). Catalysed by ketol-acid reductoisomerase: ilvC.
* Alternative to steps 2-3: (S)-2-Acetolactate => (R)-2,3-Dihydroxy-3-methylbutanoate. (R)-2,3-Dihydroxy-3-methylbutanoate + NADP+ <=> (S)-2-Acetolactate + NADPH + H+ (R04439, EC 1.1.1.86). Catalysed by ketol-acid reductoisomerase: ilvC.
(4) (R)-2,3-Dihydroxy-3-methylbutanoate => 3-Methyl-2-oxobutanoic acid. (R)-2,3-Dihydroxy-3-methylbutanoate <=> 3-Methyl-2-oxobutanoic acid + H2O (R04441, EC 4.2.1.9). Catalysed by dihydroxy-acid dehydratase: ilvD (MB901379_00342).
(5) 3-Methyl-2-oxobutanoic acid <=> L-Valine. L-Valine + 2-Oxoglutarate <=> 3-Methyl-2-oxobutanoic acid + L-Glutamate (R01214, EC 2.6.1.42). Catalysed by branched-chain amino acid aminotransferase: ilvE (MB901379_02963).
(6) New starting compound: 2-Oxobutanoate => (S)-2-Aceto-2-hydroxybutanoate. Pyruvate + 2-Oxobutanoate <=> (S)-2-Aceto-2-hydroxybutanoate + CO2 (R08648, EC 2.2.1.6). Catalysed by acetolactate synthase I/II/III large subunit: alsS, ilvB1, ilvB, ilvX; acetolactate synthase I/III small subunit: ilvH.
(7) (S)-2-Aceto-2-hydroxybutanoate <=> (R)-3-Hydroxy-3-methyl-2-oxopentanoate (R05069, EC 1.1.1.86). Catalysed by ketol-acid reductoisomerase: ilvC.
(8) (R)-3-Hydroxy-3-methyl-2-oxopentanoate => (R)-2,3-Dihydroxy-3-methylpentanoate. (R)-2,3-Dihydroxy-3-methylpentanoate + NADP+ <=> (R)-3-Hydroxy-3-methyl-2-oxopentanoate + NADPH + H+ (R05068, EC 1.1.1.86). Catalysed by ketol-acid reductoisomerase: ilvC.
(9) (R)-2,3-Dihydroxy-3-methylpentanoate => (S)-3-Methyl-2-oxopentanoic acid. (R)-2,3-Dihydroxy-3-methylpentanoate <=> (S)-3-Methyl-2-oxopentanoic acid + H2O (R05070, EC 4.2.1.9). Catalysed by dihydroxy-acid dehydratase: ilvD.
(10) (S)-3-Methyl-2-oxopentanoic acid <=> L-Isoleucine. L-Isoleucine + 2-Oxoglutarate <=> (S)-3-Methyl-2-oxopentanoic acid + L-Glutamate (R02199, EC 2.6.1.42). Catalysed by branched-chain amino acid aminotransferase: ilvE.

## Citrate cycle, first carbon oxidation, oxaloacetate => 2-oxoglutarate (module M00010, complete in this genome)
(1) Oxaloacetate + Acetyl-CoA => Citrate. Citrate + CoA <=> Acetyl-CoA + H2O + Oxaloacetate (R00351, EC 2.3.3.1, 2.3.3.5). Catalysed by citrate synthase: prpC2 (MB901379_01275), gltA2 (MB901379_04045), citA (MB901379_04050).
(2) Citrate => Isocitrate. Citrate <=> cis-Aconitate + H2O (R01325, EC 4.2.1.3). Catalysed by aconitate hydratase: acnA (MB901379_02110). Then: Isocitrate <=> cis-Aconitate + H2O (R01900, EC 4.2.1.3). Catalysed by aconitate hydratase: acnA. Alternatively: Citrate <=> Isocitrate (R01324, EC 4.2.1.3). Catalysed by aconitate hydratase: acnA.
(3) Isocitrate => 2-Oxoglutarate. Isocitrate + NADP+ <=> Oxalosuccinate + NADPH + H+ (R01899, EC 1.1.1.42). Catalysed by isocitrate dehydrogenase: icd_1 (MB901379_00121), icd_2 (MB901379_01047). Then: Oxalosuccinate <=> 2-Oxoglutarate + CO2 (R00268, EC 1.1.1.42). Catalysed by isocitrate dehydrogenase: icd_1, icd_2. Alternatively: Isocitrate + NADP+ <=> 2-Oxoglutarate + CO2 + NADPH + H+ (R00267, EC 1.1.1.42). Catalysed by isocitrate dehydrogenase: icd_1, icd_2.

## Ornithine biosynthesis, glutamate => ornithine (module M00028, complete in this genome)
(1) L-Glutamate => N-Acetyl-L-glutamate. Acetyl-CoA + L-Glutamate <=> CoA + N-Acetyl-L-glutamate (R00259, EC 2.3.1.1). Catalysed by amino-acid N-acetyltransferase: argA (MB901379_01788); glutamate N-acetyltransferase / amino-acid N-acetyltransferase: argJ (MB901379_02295); N-acetylglutamate synthase: MB901379_00631.
(2) N-Acetyl-L-glutamate => N-Acetyl-L-glutamate 5-phosphate. ATP + N-Acetyl-L-glutamate <=> ADP + N-Acetyl-L-glutamate 5-phosphate (R02649, EC 2.7.2.8). Catalysed by acetylglutamate kinase: argB (MB901379_02296).
(3) N-Acetyl-L-glutamate 5-phosphate => N-Acetyl-L-glutamate 5-semialdehyde. N-Acetyl-L-glutamate 5-semialdehyde + Orthophosphate + NADP+ <=> N-Acetyl-L-glutamate 5-phosphate + NADPH + H+ (R03443, EC 1.2.1.38). Catalysed by N-acetyl-gamma-glutamyl-phosphate reductase: argC (MB901379_02294).
(4) N-Acetyl-L-glutamate 5-semialdehyde => N-Acetylornithine. N-Acetylornithine + 2-Oxoglutarate <=> N-Acetyl-L-glutamate 5-semialdehyde + L-Glutamate (R02283, EC 2.6.1.11). Catalysed by acetylornithine/N-succinyldiaminopimelate aminotransferase: argD (MB901379_02297).
(5) N-Acetylornithine => L-Ornithine. N-Acetylornithine + L-Glutamate <=> L-Ornithine + N-Acetyl-L-glutamate (R02282, EC 2.3.1.35). Catalysed by glutamate N-acetyltransferase / amino-acid N-acetyltransferase: argJ.

## Leucine biosynthesis, 2-oxoisovalerate => 2-oxoisocaproate (module M00432, complete in this genome)
(1) 3-Methyl-2-oxobutanoic acid + Acetyl-CoA => alpha-Isopropylmalate. alpha-Isopropylmalate + CoA <=> Acetyl-CoA + 3-Methyl-2-oxobutanoic acid + H2O (R01213, EC 2.3.3.13). Catalysed by 2-isopropylmalate synthase: leuA (MB901379_04634).
(2) alpha-Isopropylmalate => (2R,3S)-3-Isopropylmalate. alpha-Isopropylmalate <=> 2-Isopropylmaleate + H2O (R03968, EC 4.2.1.33). Catalysed by 3-isopropylmalate/(R)-2-methylmalate dehydratase large subunit: leuC (MB901379_01538); 3-isopropylmalate/(R)-2-methylmalate dehydratase small subunit: leuD (MB901379_01539). Then: (2R,3S)-3-Isopropylmalate <=> 2-Isopropylmaleate + H2O (R04001, EC 4.2.1.33). Catalysed by 3-isopropylmalate/(R)-2-methylmalate dehydratase large subunit: leuC; 3-isopropylmalate/(R)-2-methylmalate dehydratase small subunit: leuD.
(3) (2R,3S)-3-Isopropylmalate => 4-Methyl-2-oxopentanoate. (2R,3S)-3-Isopropylmalate + NAD+ <=> (2S)-2-Isopropyl-3-oxosuccinate + NADH + H+ (R04426, EC 1.1.1.85). Catalysed by 3-isopropylmalate dehydrogenase: leuB (MB901379_01526). Then: 4-Methyl-2-oxopentanoate + CO2 <=> (2S)-2-Isopropyl-3-oxosuccinate (R01652). Non-enzymatic.

## Isoleucine biosynthesis, pyruvate => 2-oxobutanoate (module M00535, partly present)
(1) Pyruvate => (R)-2-Methylmalate. Reaction R07399. No gene is listed for this step.
(2) (R)-2-Methylmalate => 2-Methylmaleate. (R)-2-Methylmalate <=> 2-Methylmaleate + H2O (R03896, EC 4.2.1.35). Catalysed by 3-isopropylmalate/(R)-2-methylmalate dehydratase large subunit: leuC; 3-isopropylmalate/(R)-2-methylmalate dehydratase small subunit: leuD.
(3) 2-Methylmaleate => D-erythro-3-Methylmalate. 2-Methylmaleate + H2O <=> D-erythro-3-Methylmalate (R03898, EC 4.2.1.35). Catalysed by 3-isopropylmalate/(R)-2-methylmalate dehydratase large subunit: leuC; 3-isopropylmalate/(R)-2-methylmalate dehydratase small subunit: leuD.
(4) D-erythro-3-Methylmalate => 2-Oxobutanoate. 2-Oxobutanoate + CO2 + NADH + H+ <=> D-erythro-3-Methylmalate + NAD+ (R00994, EC 1.1.1.85). Catalysed by 3-isopropylmalate dehydrogenase: leuB.

## Further reactions
* L-Aspartate => 4-Phospho-L-aspartate. ATP + L-Aspartate <=> ADP + 4-Phospho-L-aspartate (R00480, EC 2.7.2.4). Catalysed by aspartate kinase: ask (MB901379_04633).
* 4-Phospho-L-aspartate => L-Aspartate 4-semialdehyde. L-Aspartate 4-semialdehyde + Orthophosphate + NADP+ <=> 4-Phospho-L-aspartate + NADPH + H+ (R02291, EC 1.2.1.11). Catalysed by aspartate-semialdehyde dehydrogenase: asd (MB901379_04632).
* 2-Oxoglutarate <=> L-Glutamate. L-Alanine + 2-Oxoglutarate <=> Pyruvate + L-Glutamate (R00258, EC 2.6.1.2). Catalysed by alanine-synthesizing transaminase: alaA (MB901379_00509).
* 2-Oxoglutarate => Succinyl-CoA. 2 Reduced ferredoxin + Succinyl-CoA + CO2 + 2 H+ <=> 2 Oxidized ferredoxin + 2-Oxoglutarate + CoA (R01197, EC 1.2.7.11, 1.2.7.3). Catalysed by 2-oxoglutarate/2-oxoacid ferredoxin oxidoreductase subunit alpha: korA (MB901379_03362); 2-oxoglutarate/2-oxoacid ferredoxin oxidoreductase subunit beta: korB (MB901379_03361).
* 2-Oxoglutarate => Succinyl-CoA. 2-Oxoglutarate + CoA + NAD+ <=> Succinyl-CoA + CO2 + NADH + H+ (R08549, EC 1.2.1.105). Catalysed by dihydrolipoyl dehydrogenase: lpdC (MB901379_00671); multifunctional 2-oxoglutarate metabolism enzyme: kgd (MB901379_03656).
* 2-Oxoadipate => Glutaryl-CoA. 2-Oxoadipate + CoA + NAD+ <=> Glutaryl-CoA + CO2 + NADH + H+ (R01933, EC 1.2.1.-). Catalysed by dihydrolipoyl dehydrogenase: lpdC.
* 2-Oxoadipate <=> L-2-Aminoadipate. L-2-Aminoadipate + 2-Oxoglutarate <=> 2-Oxoadipate + L-Glutamate (R01939, EC 2.6.1.39). Catalysed by 2-aminoadipate transaminase: lysN (MB901379_01123).
* Pyruvate => Acetyl-CoA. Pyruvate + CoA + NAD+ <=> Acetyl-CoA + CO2 + NADH + H+ (R00209, EC 1.2.1.104). Catalysed by pyruvate dehydrogenase E1 component: aceE (MB901379_03006); dihydrolipoyl dehydrogenase: lpdC; pyruvate dehydrogenase E2 component (dihydrolipoyllysine-residue acetyltransferase): dlaT (MB901379_02968).
* Pyruvate => Acetyl-CoA. 2 Reduced ferredoxin + Acetyl-CoA + CO2 + 2 H+ <=> 2 Oxidized ferredoxin + Pyruvate + CoA (R01196, EC 1.2.7.11). Catalysed by 2-oxoglutarate/2-oxoacid ferredoxin oxidoreductase subunit alpha: korA; 2-oxoglutarate/2-oxoacid ferredoxin oxidoreductase subunit beta: korB.
* 3-Methyl-2-oxobutanoic acid => 2-Methylpropanoyl-CoA. 3-Methyl-2-oxobutanoic acid + CoA + NAD+ <=> 2-Methylpropanoyl-CoA + CO2 + NADH + H+ (R01210, EC 1.2.1.25). Catalysed by 2-oxoisovalerate dehydrogenase E1 component subunit alpha: bkdA (MB901379_03411); 2-oxoisovalerate dehydrogenase E1 component subunit beta: bkdB (MB901379_03410); dihydrolipoyl dehydrogenase: lpdC; 2-oxoisovalerate dehydrogenase E2 component (dihydrolipoyl transacylase): bkdC (MB901379_03409).
* 2-Oxobutanoate <=> (S)-2-Aminobutanoate. (S)-2-Aminobutanoate + 2-Oxoglutarate <=> 2-Oxobutanoate + L-Glutamate (R10991, EC 2.6.1.42). Catalysed by branched-chain amino acid aminotransferase: ilvE.
* (S)-3-Methyl-2-oxopentanoic acid => (S)-2-Methylbutanoyl-CoA. (S)-3-Methyl-2-oxopentanoic acid + CoA + NAD+ <=> (S)-2-Methylbutanoyl-CoA + CO2 + NADH + H+ (R03171, EC 1.2.1.25). Catalysed by 2-oxoisovalerate dehydrogenase E1 component subunit alpha: bkdA; 2-oxoisovalerate dehydrogenase E1 component subunit beta: bkdB; dihydrolipoyl dehydrogenase: lpdC; 2-oxoisovalerate dehydrogenase E2 component (dihydrolipoyl transacylase): bkdC.
* alpha-Isopropylmalate => (2R,3S)-3-Isopropylmalate. (2R,3S)-3-Isopropylmalate <=> alpha-Isopropylmalate (R10170, EC 4.2.1.33). Catalysed by 3-isopropylmalate/(R)-2-methylmalate dehydratase large subunit: leuC; 3-isopropylmalate/(R)-2-methylmalate dehydratase small subunit: leuD.
* (2R,3S)-3-Isopropylmalate => 4-Methyl-2-oxopentanoate. (2R,3S)-3-Isopropylmalate + NAD+ <=> 4-Methyl-2-oxopentanoate + CO2 + NADH + H+ (R10052, EC 1.1.1.85). Catalysed by 3-isopropylmalate dehydrogenase: leuB.
* 4-Methyl-2-oxopentanoate <=> L-Leucine. L-Leucine + 2-Oxoglutarate <=> 4-Methyl-2-oxopentanoate + L-Glutamate (R01090, EC 2.6.1.42). Catalysed by branched-chain amino acid aminotransferase: ilvE.
* 4-Methyl-2-oxopentanoate => 3-Methylbutanoyl-CoA. 4-Methyl-2-oxopentanoate + CoA + NAD+ <=> 3-Methylbutanoyl-CoA + CO2 + NADH + H+ (R01651, EC 1.2.1.25). Catalysed by 2-oxoisovalerate dehydrogenase E1 component subunit alpha: bkdA; 2-oxoisovalerate dehydrogenase E1 component subunit beta: bkdB; dihydrolipoyl dehydrogenase: lpdC; 2-oxoisovalerate dehydrogenase E2 component (dihydrolipoyl transacylase): bkdC.
* L-Alanine <=> Pyruvate. L-Alanine + Glyoxylate <=> Pyruvate + Glycine (R00369, EC 2.6.1.-). Catalysed by 2-aminoadipate transaminase: lysN.
* 2-(2'-Methylthio)ethylmalic acid <=> 3-(2'-Methylthio)ethylmalic acid (R08620, EC 4.2.1.170). Catalysed by 3-isopropylmalate/(R)-2-methylmalate dehydratase large subunit: leuC.
* Links 2-Oxo-5-methylthiopentanoic acid and Homomethionine. 2-Oxo-5-methylthiopentanoic acid + L-Amino acid <=> Homomethionine + 2-Oxo acid (R08622, EC 2.6.1.-). Catalysed by branched-chain amino acid aminotransferase: ilvE.
* 2-(3'-Methylthio)propylmalic acid <=> 3-(3'-Methylthio)propylmalic acid (R08624, EC 4.2.1.170). Catalysed by 3-isopropylmalate/(R)-2-methylmalate dehydratase large subunit: leuC.
* Links 2-Oxo-6-methylthiohexanoic acid and Dihomomethionine. 2-Oxo-6-methylthiohexanoic acid + L-Amino acid <=> Dihomomethionine + 2-Oxo acid (R08626, EC 2.6.1.-). Catalysed by branched-chain amino acid aminotransferase: ilvE.
* 2-(4'-Methylthio)butylmalic acid <=> 3-(4'-Methylthio)butylmalic acid (R08628, EC 4.2.1.170). Catalysed by 3-isopropylmalate/(R)-2-methylmalate dehydratase large subunit: leuC.
* 2-(5'-Methylthio)pentylmalic acid <=> 3-(5'-Methylthio)pentylmalic acid (R08634, EC 4.2.1.170). Catalysed by 3-isopropylmalate/(R)-2-methylmalate dehydratase large subunit: leuC.
* 2-(6'-Methylthio)hexylmalic acid <=> 3-(6'-Methylthio)hexylmalic acid (R08641, EC 4.2.1.170). Catalysed by 3-isopropylmalate/(R)-2-methylmalate dehydratase large subunit: leuC.
* 2-(7'-Methylthio)heptylmalic acid <=> 3-(7'-Methylthio)heptylmalic acid (R08645, EC 4.2.1.170). Catalysed by 3-isopropylmalate/(R)-2-methylmalate dehydratase large subunit: leuC.

## Modules complete in this genome
* Valine/isoleucine biosynthesis, pyruvate => valine / 2-oxobutanoate => isoleucine (M00019)
* Ornithine biosynthesis, glutamate => ornithine (M00028)
* Citrate cycle, first carbon oxidation, oxaloacetate => 2-oxoglutarate (M00010)
* Citrate cycle, second carbon oxidation, 2-oxoglutarate => oxaloacetate (M00011)
* Leucine biosynthesis, 2-oxoisovalerate => 2-oxoisocaproate (M00432)
* Pyruvate oxidation, pyruvate => acetyl-CoA (M00307)
